Butanoate metabolism in Escherichia coli O83 H1 str NRG 857C
Subsystem of AGORA2 Escherichia coli O83 H1 str NRG 857C, a genome-scale metabolic model of Escherichia coli O83 H1 str NRG 857C, version 2.01. It holds 8 reactions and 9 genes.

reaction | equation | compartment | EC | gene rule | PMID
3HBCOAE: (S)-3-Hydroxybutanoyl-coa[c] 3-epimerase | (S)-3-hydroxybutanoyl-CoA(4-) ⇌ (R)-3-hydroxybutanoyl-CoA(4-) | cytosol | 5.1.2.3 | NRG857_11850 or NRG857_19200 | -
ACACCTr: Acetyl-CoA:acetoacetyl-CoA transferase, reversible | Acetoacetyl-CoA + Acetate ⇌ Acetoacetate + Acetyl-CoA | cytosol | 2.8.3.8 | (NRG857_08485 or NRG857_11275) and (NRG857_11270 or NRG857_08485) | -
BDH: (R)-3-Hydroxybutanoate:NAD+ oxidoreductase | (R)-3-hydroxybutyrate + NAD+ ⇌ Acetoacetate + H+ + NADH | cytosol | 1.1.1.30 | NRG857_13400 | -
BUTCTr: Acetyl-CoA:butyrate-CoA transferase, reversible | Acetate + Butanoyl-CoA ⇌ Acetyl-CoA + Butyrate | cytosol | 2.8.3.8 | (NRG857_11275 or NRG857_08485) and (NRG857_11270 or NRG857_08485) | -
GLUTCOADH2: glutaryl-CoA dehydrogenase | FAD + glutaryl-CoA(5-) + H+ → crotonoyl-CoA(4-) + CO2 + FADH2 | cytosol | 1.3.8.6 | - | -
ACOAD1: acyl-CoA dehydrogenase (butanoyl-CoA) | crotonoyl-CoA(4-) + H+ + NADH ⇌ Butanoyl-CoA + NAD+ | cytosol | 1.3.8.1 | NRG857_01220 | -
SSALxr: succinate-semialdehyde dehydrogenase (NAD), reversible | H2O + NAD+ + Succinic semialdehyde ⇌ 2 H+ + NADH + Succinate | cytosol | 1.2.1.16, 1.2.1.24 | NRG857_07530 | -
SSALyr: succinate-semialdehyde dehydrogenase (NADP), reversible | H2O + NADP+ + Succinic semialdehyde ⇌ 2 H+ + NADPH + Succinate | cytosol | 1.2.1.16 | NRG857_13025 | -